Cofactor and Prosthetic Group Metabolism in an organism or community that the file does not name
Subsystem of 867_or_mb1_mdr_rdr_dp_mb2_lib_bz_fix (JorgeAEP/JorgeEspejel_MasterThesis), a genome-scale metabolic model of an organism or community that the file does not name. It holds 12 reactions and 17 genes.
The model file names no subsystems; reactions are grouped by the subsystem or pathway that their identifiers have in BiGG, VMH, KEGG or MetaCyc, so a group may be only a fragment of its pathway.

reaction | equation | compartment | EC | gene rule | PMID
ACPS1_1: CoA:apo-[acyl-carrier-protein] pantetheinephosphotransferase, cytosol | Apoprotein + CoA => Acyl carrier protein + Adenosine 3',5'-bisphosphate | cytosol | 2.7.8.7 | NKCLLO_03138 | -
CDPMEK_1: 4-(cytidine 5'-diphospho)-2-C-methyl-D-erythritol kinase | 4-(cytidine 5'-diphospho)-2-C-methyl-D-erythritol + ATP => 2-phospho-4-(cytidine 5'-diphospho)-2-C-methyl-D-erythritol + ADP + H+ | cytosol | - | - | -
NP1_1: Nucleotide phosphatase | Nicotinate D-ribonucleoside + Phosphate <=> Nicotinate + Alpha-D-Ribose 1-phosphate + H+ | cytosol | - | - | -
PYDXK_1: Pyridoxal kinase | ATP + Pyridoxal => ADP + Pyridoxal 5'-phosphate + H+ | cytosol | - | - | -
RBFSa_1: Riboflavin synthase | 4-(1-D-Ribitylamino)-5-aminouracil + 3,4-dihydroxy-2-butanone 4-phosphate => 6,7-Dimethyl-8-(1-D-ribityl)lumazine + 2 H2O + Phosphate | cytosol | - | NKCLLO_02149 | -
SPODM_1: Superoxide dismutase | 2 Superoxide anion + 2 H+ => Hydrogen peroxide + O2 | cytosol | - | NKCLLO_00258 or NKCLLO_03130 | -
THIORDXi: Hydrogen peroxide reductase (thioredoxin) | Hydrogen peroxide + Reduced thioredoxin => 2 H2O + Oxidized thioredoxin | cytosol | 1.11.1.15, 1.11.1.16 | NKCLLO_01366 or NKCLLO_01513 or NKCLLO_01518 or NKCLLO_02202 or NKCLLO_03201 or NKCLLO_03295 or NKCLLO_04003 or NKCLLO_04289 or (NKCLLO_01045 and NKCLLO_02210) or (NKCLLO_01518 and NKCLLO_04003) or (NKCLLO_02202 and NKCLLO_02210) or (NKCLLO_02202 and NKCLLO_04003) or (NKCLLO_02202 and NKCLLO_04289) or (NKCLLO_02210 and NKCLLO_03295) or (NKCLLO_03295 and NKCLLO_04003) or (NKCLLO_03295 and NKCLLO_04289) | -
GCCa_1: Glycine-cleavage complex | GcvH N6-(lipoyl)lysine + Glycine + H+ => CO2 + S-Aminomethyldihydrolipoylprotein (gcvH) | cytosol | - | NKCLLO_03590 | -
GCCb_1: Glycine cleavage complex | S-Aminomethyldihydrolipoylprotein (gcvH) + 5,6,7,8-Tetrahydrofolate => Dihydrolipolprotein (gcvH) + 5,10-Methylenetetrahydrofolate + Ammonium | cytosol | - | NKCLLO_00921 and NKCLLO_03590 | -
GCCc_1: Glycine-cleavage complex | Dihydrolipolprotein (gcvH) + NAD+ <=> GcvH N6-(lipoyl)lysine + H+ + NADH | cytosol | - | NKCLLO_03590 | -
GCVHADPr: GcvH-L complex ADP ribosylation | NAD+ + N-Lipoyl gcvh-L protein => Nicotinamide + N-Lipoyl ADP-ribose gcvh-L protein | cytosol | - | - | -
GCVHRADPr: GcvH-L complex reverse ADP ribosylation | H2O + N-Lipoyl ADP-ribose gcvh-L protein => ADPribose + H+ + N-Lipoyl gcvh-L protein | cytosol | - | NKCLLO_02720 | -

Genes: NKCLLO_03138, NKCLLO_03590, NKCLLO_00921, NKCLLO_02720, NKCLLO_02149, NKCLLO_00258, NKCLLO_03130, NKCLLO_01366, NKCLLO_01513, NKCLLO_01518, NKCLLO_02202, NKCLLO_03201, NKCLLO_03295, NKCLLO_04003, NKCLLO_04289, NKCLLO_01045, NKCLLO_02210